One subsystem of lane122s000529_megahit (franciscozorrilla/soil_auxo), a genome-scale metabolic model of an organism or community that the file does not name: 107 reactions and 2 genes.
The model file names no subsystems; reactions are grouped by the subsystem or pathway that their identifiers have in BiGG, VMH, KEGG or MetaCyc, so a group may be only a fragment of its pathway.

1. LalaDgluMdap (tripeptide) transport via diffusion (extracellular to periplasm)
   L-alanine-D-glutamate-meso-2,6-diaminoheptanedioate [extracellular space] <-> L-alanine-D-glutamate-meso-2,6-diaminoheptanedioate [periplasm]

2. 3 hydroxyphenylacetic acid transport via diffusion extracellular to periplasm
   3 Hydroxyphenylacetic acid C8H8O3 [extracellular space] <-> 3 Hydroxyphenylacetic acid C8H8O3 [periplasm]

3. N-acetyl-D-mannosamine transport via diffusion (extracellular to periplasm)
   N-Acetyl-D-mannosamine [extracellular space] <-> N-Acetyl-D-mannosamine [periplasm]

4. Acetate transport via diffusion (extracellular to periplasm)
   Acetate [extracellular space] <-> Acetate [periplasm]
   Genes: k141_114_flag_1_multi_11_0000_len_30938_8

5. Agmatine transport via diffusion (extracellular to periplasm)
   Agmatine [extracellular space] <-> Agmatine [periplasm]

6. L-alanine transport via diffusion (extracellular to periplasm)
   L-Alanine [extracellular space] <-> L-Alanine [periplasm]

7. GlcNAc-anhMurNAc transport via diffusion (extracellular to periplasm)
   N-Acetyl-D-glucosamine(anhydrous)N-Acetylmuramic acid [extracellular space] <-> N-Acetyl-D-glucosamine(anhydrous)N-Acetylmuramic acid [periplasm]

8. L-arabinose transport via diffusion (extracellular to periplasm)
   L-Arabinose [extracellular space] <-> L-Arabinose [periplasm]

9. L-arginine transport via diffusion (extracellular to periplasm)
   L-Arginine [extracellular space] <-> L-Arginine [periplasm]

10. L-asparagine transport via diffusion (extracellular to periplasm)
   L-Asparagine [extracellular space] <-> L-Asparagine [periplasm]

11. Beta-alanine transport via diffusion (extracellular to periplasm)
   Beta-Alanine [extracellular space] <-> Beta-Alanine [periplasm]

12. Butanesulfonate transport via diffusion (extracellular to periplasm)
   Butanesulfonate [extracellular space] <-> Butanesulfonate [periplasm]
   Genes: k141_114_flag_1_multi_11_0000_len_30938_8

13. Butyrate transport via diffusion (extracellular to periplasm)
   Butyrate (n-C4:0) [extracellular space] <-> Butyrate (n-C4:0) [periplasm]
   Genes: k141_114_flag_1_multi_11_0000_len_30938_8

14. Calcium (Ca+2) transport via diffusion (extracellular to periplasm), EC 3.6.3.8
   Calcium [extracellular space] <-> Calcium [periplasm]
   Genes: k141_114_flag_1_multi_11_0000_len_30938_8

15. Cadmium (Cd+2) transport via diffusion (extracellular to periplasm)
   Cadmium [extracellular space] <-> Cadmium [periplasm]
   Genes: k141_114_flag_1_multi_11_0000_len_30938_8

16. Cellobiose transport transport via diffusion extracellular to periplasm
   Cellobiose [extracellular space] <-> Cellobiose [periplasm]

17. Chloride (Cl-1) transport via diffusion (extracellular to periplasm)
   Chloride [extracellular space] <-> Chloride [periplasm]
   Genes: k141_114_flag_1_multi_11_0000_len_30938_8

18. CO2 transport via diffusion (extracellular to periplasm)
   CO2 [extracellular space] <-> CO2 [periplasm]
   Genes: k141_114_flag_1_multi_11_0000_len_30938_8 (can also be spontaneous)

19. Cobalt (Co+2) transport via diffusion (extracellular to periplasm)
   Co2+ [extracellular space] <-> Co2+ [periplasm]
   Genes: k141_114_flag_1_multi_11_0000_len_30938_8

20. L-carnitine transport via diffusion (extracellular to periplasm)
   L-Carnitine [extracellular space] <-> L-Carnitine [periplasm]

21. Copper (Cu+2) transport via diffusion (extracellular to periplasm)
   Copper [extracellular space] <-> Copper [periplasm]
   Genes: k141_114_flag_1_multi_11_0000_len_30938_8

22. Cyanide transport via diffusion (extracellular to periplasm)
   Hydrogen cyanide [extracellular space] <-> Hydrogen cyanide [periplasm]

23. L-cysteine transport via diffusion (extracellular to periplasm)
   L-Cysteine [extracellular space] <-> L-Cysteine [periplasm]

24. Decanoate transport via diffusion (extracellular to periplasm)
   Decanoate (n-C10:0) [extracellular space] <-> Decanoate (n-C10:0) [periplasm]

25. D-serine transport via diffusion (extracellular to periplasm)
   D-Serine [extracellular space] <-> D-Serine [periplasm]

26. Ethanesulfonate transport via diffusion (extracellular to periplasm)
   Ethanesulfonate [extracellular space] <-> Ethanesulfonate [periplasm]
   Genes: k141_114_flag_1_multi_11_0000_len_30938_8

27. Ethanol transport via diffusion (extracellular to periplasm)
   Ethanol [extracellular space] <-> Ethanol [periplasm]
   Genes: k141_114_flag_1_multi_11_0000_len_30938_8

28. Iron (II) transport via diffusion (extracellular to periplasm)
   Fe2+ [extracellular space] <-> Fe2+ [periplasm]
   Genes: k141_114_flag_1_multi_11_0000_len_30938_8

29. Iron (III) transport via diffusion (extracellular to periplasm)
   Iron (Fe3+) [extracellular space] <-> Iron (Fe3+) [periplasm]
   Genes: k141_114_flag_1_multi_11_0000_len_30938_8

30. Formate transport via diffusion (extracellular to periplasm)
   Formate [extracellular space] <-> Formate [periplasm]
   Genes: k141_114_flag_1_multi_11_0000_len_30938_8

31. Glycero-3-phosphocholine transport via diffusion (extracellular to periplasm)
   Sn-Glycero-3-phosphocholine [extracellular space] <-> Sn-Glycero-3-phosphocholine [periplasm]

32. L-galactonate transport via diffusion (extracellular to periplasm)
   L-Galactonate [extracellular space] <-> L-Galactonate [periplasm]

33. D-galactonate transport via diffusion (extracellular to periplasm)
   D-Galactonate [extracellular space] <-> D-Galactonate [periplasm]

34. D-galactarte transport via diffusion (extracellular to periplasm)
   D-Galactarate [extracellular space] <-> D-Galactarate [periplasm]

35. D-galacturonate transport via diffusion (extracellular to periplasm)
   D-Galacturonate [extracellular space] <-> D-Galacturonate [periplasm]
   Genes: k141_114_flag_1_multi_11_0000_len_30938_8

36. D-glucarate transport via diffusion (extracellular to periplasm)
   D-Glucarate [extracellular space] <-> D-Glucarate [periplasm]

37. D-glucuronat transport via diffusion (extracellular to periplasm)
   D-Glucuronate [extracellular space] <-> D-Glucuronate [periplasm]
   Genes: k141_114_flag_1_multi_11_0000_len_30938_8

38. L-glutamine transport via diffusion (extracellular to periplasm)
   L-Glutamine [extracellular space] <-> L-Glutamine [periplasm]

39. Glycine betaine transport via diffusion (extracellular to periplasm)
   Glycine betaine [extracellular space] <-> Glycine betaine [periplasm]

40. Glycerol-3-phosphate transport via diffusion (extracellular to periplasm)
   Glycerol 3-phosphate [extracellular space] <-> Glycerol 3-phosphate [periplasm]

41. D-glycerate transport via diffusion (extracellular to periplasm)
   (R)-Glycerate [extracellular space] <-> (R)-Glycerate [periplasm]

42. Glycerol transport via diffusion (extracellular to periplasm)
   Glycerol [extracellular space] <-> Glycerol [periplasm]
   Genes: k141_114_flag_1_multi_11_0000_len_30938_8

43. Glutathione transport via diffusion (extracellular to periplasm)
   Reduced glutathione [extracellular space] <-> Reduced glutathione [periplasm]

44. H2O transport via diffusion (extracellular to periplasm)
   H2O [extracellular space] <-> H2O [periplasm]
   Genes: k141_114_flag_1_multi_11_0000_len_30938_8 (can also be spontaneous)

45. Hydrogen transport via diffusion (extracellular to periplasm)
   Hydrogen [extracellular space] <-> Hydrogen [periplasm]
   Genes: k141_114_flag_1_multi_11_0000_len_30938_8

46. Mercury (Hg+2) transport via diffusion (extracellular to periplasm)
   Mercury charged 2 [extracellular space] <-> Mercury charged 2 [periplasm]

47. L-histidine transport via diffusion (extracellular to periplasm)
   L-Histidine [extracellular space] <-> L-Histidine [periplasm]

48. Hexanoate transport via diffusion (extracellular to periplasm)
   Hexanoate (n-C6:0) [extracellular space] <-> Hexanoate (n-C6:0) [periplasm]

49. Hypoxanthine transport via diffusion (extracellular to periplasm)
   Hypoxanthine [extracellular space] <-> Hypoxanthine [periplasm]
   Genes: k141_114_flag_1_multi_11_0000_len_30938_8

50. Proton transport via diffusion (extracellular to periplasm)
   H+ [extracellular space] <-> H+ [periplasm]
   Genes: k141_114_flag_1_multi_11_0000_len_30938_8

51. L-isoleucine transport via diffusion (extracellular to periplasm)
   L-Isoleucine [extracellular space] <-> L-Isoleucine [periplasm]
   Genes: k141_114_flag_1_multi_11_0000_len_30938_8

52. Isethionate transport via diffusion (extracellular to periplasm)
   Isethionic acid [extracellular space] <-> Isethionic acid [periplasm]
   Genes: k141_114_flag_1_multi_11_0000_len_30938_8

53. Potassium transport via diffusion (extracellular to periplasm)
   Potassium [extracellular space] <-> Potassium [periplasm]
   Genes: k141_114_flag_1_multi_11_0000_len_30938_8

54. L-alanyl-L-glutamate transport via diffusion (extracellular to periplasm)
   L-alanine-L-glutamate [extracellular space] <-> L-alanine-L-glutamate [periplasm]

55. L-leucine transport via diffusion (extracellular to periplasm)
   L-Leucine [extracellular space] <-> L-Leucine [periplasm]
   Genes: k141_114_flag_1_multi_11_0000_len_30938_8

56. L-lysine transport via diffusion (extracellular to periplasm)
   L-Lysine [extracellular space] <-> L-Lysine [periplasm]
   Genes: k141_114_flag_1_multi_11_0000_len_30938_8

57. D-Malate transport via diffusion (extracellular to periplasm)
   D-Malate [extracellular space] <-> D-Malate [periplasm]

58. Malate transport via diffusion (extracellular to periplasm)
   L-Malate [extracellular space] <-> L-Malate [periplasm]

59. D-mannose transport via diffusion (extracellular to periplasm)
   D-Mannose [extracellular space] <-> D-Mannose [periplasm]

60. Melibiose transport via diffusion (extracellular to periplasm)
   Melibiose [extracellular space] <-> Melibiose [periplasm]

61. Methanol transport via diffusion (extracellular to periplasm)
   Methanol [extracellular space] <-> Methanol [periplasm]
   Genes: k141_114_flag_1_multi_11_0000_len_30938_8 (can also be spontaneous)

62. L-methionine transport via diffusion (extracellular to periplasm)
   L-Methionine [extracellular space] <-> L-Methionine [periplasm]

63. Magnesium (Mg+2) transport via diffusion (extracellular to periplasm)
   Magnesium [extracellular space] <-> Magnesium [periplasm]
   Genes: k141_114_flag_1_multi_11_0000_len_30938_8

64. S-methyl-L-methionine transport via diffusion (extracellular to periplasm)
   S-Methyl-L-methionine [extracellular space] <-> S-Methyl-L-methionine [periplasm]

65. Mannitol transport via diffusion (extracellular to periplasm)
   D-Mannitol [extracellular space] <-> D-Mannitol [periplasm]

66. Manganese (Mn+2) transport via diffusion (extracellular to periplasm)
   Manganese [extracellular space] <-> Manganese [periplasm]
   Genes: k141_114_flag_1_multi_11_0000_len_30938_8

67. Molybdate transport via diffusion (extracellular to periplasm)
   Molybdate [extracellular space] <-> Molybdate [periplasm]
   Genes: k141_114_flag_1_multi_11_0000_len_30938_8

68. Methanesulfonate transport via diffusion (extracellular to periplasm)
   Methanesulfonate [extracellular space] <-> Methanesulfonate [periplasm]
   Genes: k141_114_flag_1_multi_11_0000_len_30938_8

69. Sodium transport via diffusion (extracellular to periplasm)
   Sodium [extracellular space] <-> Sodium [periplasm]
   Genes: k141_114_flag_1_multi_11_0000_len_30938_8

70. Ammonia transport via diffusion (extracellular to periplasm)
   Ammonium [extracellular space] <-> Ammonium [periplasm]
   Genes: k141_114_flag_1_multi_11_0000_len_30938_8 (can also be spontaneous)

71. Nickel transport via diffusion (extracellular to periplasm)
   Nickel [extracellular space] <-> Nickel [periplasm]
   Genes: k141_114_flag_1_multi_11_0000_len_30938_8

72. Nitrite transport via diffusion (extracellular to periplasm)
   Nitrite [extracellular space] <-> Nitrite [periplasm]
   Genes: k141_114_flag_1_multi_11_0000_len_30938_8

73. Nitrate transport via diffusion (extracellular to periplasm)
   Nitrate [extracellular space] <-> Nitrate [periplasm]
   Genes: k141_114_flag_1_multi_11_0000_len_30938_8

74. Oxygen transport via diffusion (extracellular to periplasm)
   O2 [extracellular space] <-> O2 [periplasm]
   Genes: none (spontaneous)

75. Oxaloacetate transport via diffusion extracellular to periplasm, EC 5.3.2.2
   Oxaloacetate [extracellular space] <-> Oxaloacetate [periplasm]

76. Octanoate transport via diffusion (extracellular to periplasm)
   Octanoate (n-C8:0) [extracellular space] <-> Octanoate (n-C8:0) [periplasm]

77. Orotate transport via diffusion (extracellular to periplasm)
   Orotate [extracellular space] <-> Orotate [periplasm]

78. L-phenylalanine transport via diffusion (extracellular to periplasm)
   L-Phenylalanine [extracellular space] <-> L-Phenylalanine [periplasm]

79. Phosphate transport via diffusion (extracellular to periplasm)
   Phosphate [extracellular space] <-> Phosphate [periplasm]
   Genes: k141_114_flag_1_multi_11_0000_len_30938_8

80. Propionate transport via diffusion
   Propionate (n-C3:0) [extracellular space] <-> Propionate (n-C3:0) [periplasm]
   Genes: k141_114_flag_1_multi_11_0000_len_30938_8

81. 3-phenylpropionate transport via diffusion (extracellular to periplasm)
   Phenylpropanoate [extracellular space] <-> Phenylpropanoate [periplasm]

82. L-Prolinylglycine transport via diffusion (extracellular to periplasm)
   L-Prolinylglycine [extracellular space] <-> L-Prolinylglycine [periplasm]

83. L-proline transport via diffusion (extracellular to periplasm)
   L-Proline [extracellular space] <-> L-Proline [periplasm]

84. Psicoselysine transporter via diffusion (extracellular)
   Psicoselysine [extracellular space] <-> Psicoselysine [periplasm]

85. Putrescine transport via diffusion (extracellular to periplasm)
   Putrescine [extracellular space] <-> Putrescine [periplasm]

86. Pyruvate transport via diffusion (extracellular to periplasm)
   Pyruvate [extracellular space] <-> Pyruvate [periplasm]
   Genes: k141_114_flag_1_multi_11_0000_len_30938_8

87. Raffinose transport transport via diffusion extracellular to periplasm
   Raffinose [extracellular space] <-> Raffinose [periplasm]

88. Ribose transport via diffusion (extracellular to periplasm)
   D-Ribose [extracellular space] <-> D-Ribose [periplasm]

89. Selenate transport via diffusion (extracellular to periplasm)
   Selenate [extracellular space] <-> Selenate [periplasm]

90. Shikimate transport via diffusion (extracellular to periplasm)
   Shikimate [extracellular space] <-> Shikimate [periplasm]

91. Selenite transport via diffusion (extracellular to periplasm)
   Selenite [extracellular space] <-> Selenite [periplasm]

92. Sulfite transport via diffusion (extracellular to periplasm)
   Sulfite [extracellular space] <-> Sulfite [periplasm]
   Genes: k141_114_flag_1_multi_11_0000_len_30938_8

93. Sulfate transport via diffusion (extracellular to periplasm)
   Sulfate [extracellular space] <-> Sulfate [periplasm]
   Genes: k141_114_flag_1_multi_11_0000_len_30938_8

94. Sucrose transport transport via diffusion (extracellular to periplasm)
   Sucrose [extracellular space] <-> Sucrose [periplasm]

95. Sucrose transport via permease
   Sucrose [periplasm] -> Sucrose [cytosol]
   Genes: k141_196_flag_1_multi_7_0000_len_4708_2

96. Sulfoaceate transport via diffusion (extracellular to periplasm)
   Sulfoacetate [extracellular space] <-> Sulfoacetate [periplasm]
   Genes: k141_114_flag_1_multi_11_0000_len_30938_8

97. Tartrate transport via diffusion (extracellular to periplasm)
   L-tartrate [extracellular space] <-> L-tartrate [periplasm]

98. Taurine transport via diffusion (extracellular to periplasm)
   Taurine [extracellular space] <-> Taurine [periplasm]
   Genes: k141_114_flag_1_multi_11_0000_len_30938_8

99. Thiocyanate transport via diffusion (extracellular to periplasm)
   Thiocyanate [extracellular space] <-> Thiocyanate [periplasm]

100. L-threonine transport via diffusion (extracellular to periplasm)
   L-Threonine [extracellular space] <-> L-Threonine [periplasm]

101. Trehalose transport via diffusion (extracellular to periplasm)
   Trehalose [extracellular space] <-> Trehalose [periplasm]

102. L-tryptophan transport via diffusion (extracellular to periplasm)
   L-Tryptophan [extracellular space] <-> L-Tryptophan [periplasm]

103. Thiosulfate transport via diffusion (extracellular to periplasm)
   Thiosulfate [extracellular space] <-> Thiosulfate [periplasm]
   Genes: k141_114_flag_1_multi_11_0000_len_30938_8

104. L-tyrosine transport via diffusion (extracellular to periplasm)
   L-Tyrosine [extracellular space] <-> L-Tyrosine [periplasm]

105. UDP-N-acetyl-D-glucosamine transport via diffusion (extracellular to periplasm)
   UDP-N-acetyl-D-glucosamine [extracellular space] <-> UDP-N-acetyl-D-glucosamine [periplasm]

106. L-valine transport via diffusion (extracellular to periplasm)
   L-Valine [extracellular space] <-> L-Valine [periplasm]
   Genes: k141_114_flag_1_multi_11_0000_len_30938_8

107. Zinc (Zn+2) transport via diffusion (extracellular to periplasm)
   Zinc [extracellular space] <-> Zinc [periplasm]
   Genes: k141_114_flag_1_multi_11_0000_len_30938_8

Subsystem: Transport, Outer Membrane Porin